Terpenoid backbone biosynthesis in Enterococcus casseliflavus EC20
Subsystem of Path2Models BMID000000142400, a genome-scale metabolic model of Enterococcus casseliflavus EC20. It holds 14 reactions and 13 genes.
The model assigns no subsystems; reactions are grouped by the KEGG pathway of their KEGG reaction, so a group may be only a fragment of its pathway. Arrows are two-way because the pipeline did not curate directions.

- H(+) + CoA + (3S)-3-hydroxy-3-methylglutaryl-CoA(5-) ⇌ acetoacetyl-CoA(4-) + H2O + acetyl-CoA(4-) in the intracellular. acetyl-CoA:acetoacetyl-CoA C-acetyltransferase (thioester-hydrolysing, carboxymethyl-forming) (EC 2.3.3.10, 4.1.3.5), encoded by ECBG_01794. KEGG R01978.
- H(+) + pyruvate + D-glyceraldehyde 3-phosphate ⇌ CO(2) + 1-deoxy-D-xylulose 5-phosphate(2-) in the intracellular. 1-Deoxy-D-xylulose-5-phosphate pyruvate-lyase (carboxylating) (EC 2.2.1.7), encoded by ECBG_02696. KEGG R05636.
- H(+) + CO(2) + ADP + Isopentenyl diphosphate + phosphate ⇌ ATP + (R)-Mevalonate-5-diphosphate in the intracellular. ATP:(R)-5-diphosphomevalonate carboxy-lyase (adding ATP; isopentenyl-diphosphate-forming) (EC 4.1.1.33), encoded by ECBG_02455. KEGG R01121.
- (R)-Mevalonate-5-diphosphate + ADP ⇌ H(+) + ATP + (R)-5-phosphonatomevalonate(3-) in the intracellular. ATP:(R)-5-phosphomevalonate phosphotransferase (EC 2.7.4.2), encoded by ECBG_02454. KEGG R03245.
- H(+) + (R)-5-phosphonatomevalonate(3-) + ADP ⇌ ATP + (R)-mevalonate in the intracellular. ATP:(R)-mevalonate 5-phosphotransferase (EC 2.7.1.36), encoded by ECBG_02456. KEGG R02245.
- 2 H(+) + 2 NADH(2-) + (3S)-3-hydroxy-3-methylglutaryl-CoA(5-) ⇌ CoA + (R)-mevalonate + 2 NAD(+) in the intracellular. (R)-Mevalonate:NAD+ oxidoreductase (CoA-acetylating) (EC 1.1.1.88), encoded by ECBG_04249. KEGG R02081.
- 2 H(+) + (3S)-3-hydroxy-3-methylglutaryl-CoA(5-) + 2 NADPH ⇌ CoA + (R)-mevalonate + 2 NADP(+) in the intracellular. (R)-Mevalonate:NADP+ oxidoreductase (CoA acylating) (EC 1.1.1.34), encoded by ECBG_04249. KEGG R02082.
- H(+) + 4-CDP-2-C-methyl-D-erythritol 2-phosphate + ADP ⇌ 4-CDP-2-C-methyl-D-erythritol(2-) + ATP in the intracellular. ATP:4-(Cytidine 5'-diphospho)-2-C-methyl-D-erythritol 2-phosphotransferase (EC 2.7.1.148), encoded by ECBG_02970. KEGG R05634.
- Dimethylallyl diphosphate ⇌ Isopentenyl diphosphate in the intracellular. Isopentenyl-diphosphate delta3-delta2-isomerase (EC 5.3.3.2), encoded by ECBG_02453. KEGG R01123.
- Dimethylallyl diphosphate + Isopentenyl diphosphate ⇌ Geranyl diphosphate + diphosphate(3-) in the intracellular. GPPSYN-RXN (EC 2.5.1.1, 2.5.1.10, 2.5.1.29), encoded by ECBG_00653. KEGG R01658.
- Geranyl diphosphate + Isopentenyl diphosphate ⇌ diphosphate(3-) + Farnesyl diphosphate in the intracellular. Geranyl-diphosphate:isopentenyl-diphosphate geranyltrans-transferase (EC 2.5.1.1, 2.5.1.10, 2.5.1.29), encoded by ECBG_00653. KEGG R02003.
- Farnesyl diphosphate + 8 Isopentenyl diphosphate ⇌ 8 diphosphate(3-) + Undecaprenyl diphosphate in the intracellular. (2E,6E)-farnesyl-diphosphate:isopentenyl-diphosphate cistransferase (adding 8 isopentenyl units) (EC 2.5.1.31), encoded by ECBG_01871. KEGG R06447.
- Farnesyl diphosphate + Isopentenyl diphosphate ⇌ diphosphate(3-) + Geranylgeranyl diphosphate in the intracellular. trans,trans-Farnesyl-diphosphate:isopentenyl-diphosphate farnesyltranstransferase (EC 2.5.1.29), encoded by ECBG_00653. KEGG R02061.
- Farnesyl diphosphate + 4 Isopentenyl diphosphate ⇌ 4 diphosphate(3-) + all-trans-Heptaprenyl diphosphate in the intracellular. (2E,6E)-farnesyl-diphosphate:isopentenyl-diphosphate farnesyltranstransferase (adding 4 isopentenyl units) (EC 2.5.1.30), encoded by ECBG_01221 or ECBG_02999 or ECBG_03000. KEGG R09247.

Genes: ECBG_01794, ECBG_02696, ECBG_02970, ECBG_02456, ECBG_04249, ECBG_02453, ECBG_02455, ECBG_02454, ECBG_00653, ECBG_01871, ECBG_01221, ECBG_02999, ECBG_03000